Glycerolipid metabolism in an organism or community that the file does not name
Subsystem of Halomonas_RASTV1 (EnuhBlaise/Halomonas-elongata-Genome-Scale-Model), a genome-scale metabolic model of an organism or community that the file does not name. It holds 3 reactions and 8 genes.
The model file names no subsystems; reactions are grouped by the subsystem or pathway that their identifiers have in BiGG, VMH, KEGG or MetaCyc, so a group may be only a fragment of its pathway.

1. Alcohol dehydrogenase  glycerol  NADP, EC 1.1.1.72
   D-Glyceraldehyde + H+ + NADPH → Glycerol + NADP+  (cytosol)
   Genes: fig_6666666_879901_peg_1681 or fig_6666666_879901_peg_2813

2. Dihydroxyacetone kinase, EC 2.7.1.29
   ATP + Dihydroxyacetone → ADP + Dihydroxyacetone phosphate + H+  (cytosol)
   Genes: fig_6666666_879901_peg_2953 or fig_6666666_879901_peg_2955 or fig_6666666_879901_peg_974

3. D-Glyceraldehyde dehydrogenase, EC 1.2.1.3
   D-Glyceraldehyde + H2O + NAD+ → (R)-Glycerate + 2 H+ + NADH  (cytosol)
   Genes: fig_6666666_879901_peg_1438 or fig_6666666_879901_peg_3013 or fig_6666666_879901_peg_957